Starch and sucrose metabolism in Bacillus subtilis subsp spizizenii TU B 10
Subsystem of AGORA2 Bacillus subtilis subsp spizizenii TU B 10, a genome-scale metabolic model of Bacillus subtilis subsp spizizenii TU B 10, version 2.01. It holds 25 reactions and 15 genes.

1. Alpha-Amylase, Extracellular (Strch1 -> Strch2)
   8 Water + starch, structure 1 (1,6-{7[1,4-Glc], 4[1,4-Glc]}) -> 8 D-glucose + starch, structure 2 (1,6-{2[1,4-Glc], [1,4-Glc]})  (extracellular space)

2. Oligo-1, 6-Glucosidase (Strch2 ->Strch3), Extracellular
   Water + starch, structure 2 (1,6-{2[1,4-Glc], [1,4-Glc]}) -> D-glucose + Maltose  (extracellular space)

3. Alpha-Amylase, Extracellular (Glygn2 -> Glygn4)
   glycogen, structure 2 (glycogenin-1,6-{7[1,4-Glc], 4[1,4-Glc]}) + 8 Water -> 8 D-glucose + glycogen, structure 4 (glycogenin-1,6-{2[1,4-Glc], [1,4-Glc]})  (extracellular space)

4. Oligo-1, 6-Glucosidase (Glygn4 -> Glygn5), Extracellular
   glycogen, structure 4 (glycogenin-1,6-{2[1,4-Glc], [1,4-Glc]}) + Water -> D-glucose + glycogen, structure 5 (glycogenin-2[1,4-Glc])  (extracellular space)

5. Glucoamylase, Extracellular (Glygn5 -> Malt)
   glycogen, structure 5 (glycogenin-2[1,4-Glc]) + Water -> Tyr-194 of apo-glycogenin protein (primer for glycogen synthesis) + Maltose  (extracellular space)

6. 1,4-beta-D-Glucan glucohydrolase, EC 3.2.1.21
   cellobiose + Water -> 2 D-glucose  (cytosol)
   Genes: GYO_RS42095 or gmuD or bglC or GYO_RS43645

7. beta-glucosidase (methyl-alpha-D-glucoside), EC 3.2.1.21
   Water + alpha-Methyl-D-glucoside <-> D-glucose + methanol  (cytosol)
   Genes: GYO_RS43645 or gmuD or bglC or GYO_RS42095

8. beta-glucosidase, EC 3.2.1.21
   Water + beta-Methylglucoside <-> D-glucose + methanol  (cytosol)
   Genes: bglC or gmuD or GYO_RS43645 or GYO_RS42095

9. Maltose phosphorylase, EC 2.4.1.8
   Maltose + hydrogenphosphate <-> beta D-Glucose 1-phosphate + D-glucose  (cytosol)
   Genes: unknown gene and mdxK

10. alpha,alpha-Trehalose:orthophosphate beta-D-glucosyltransferase, EC 2.4.1.64
   hydrogenphosphate + Trehalose <-> beta D-Glucose 1-phosphate + D-glucose  (cytosol)
   Genes: mdxK and unknown gene

11. Maltodextrin glucosidase (dextrin), EC 3.2.1.20
   Dextrin + 5 Water -> 6 D-glucose  (cytosol)
   Genes: malL or GYO_RS23975

12. beta-fructofuranosidase, EC 3.2.1.26
   Water + Sucrose 6-phosphate -> D-Fructose + D-Glucose 6-phosphate  (cytosol)

13. glycogen synthase (ADPGlc), EC 2.4.1.21
   ADP alpha-D-glucoside(2-) -> ADP + Glycogen + proton  (cytosol)
   Genes: glgA

14. glycogen phosphorylase
   Glycogen + hydrogenphosphate -> D-Glucose 1-phosphate  (cytosol)
   Genes: glgP

15. Glucose-1-phosphate cytidylyltransferase (EC 2.7.7.33)
   CTP + D-Glucose 1-phosphate + proton <-> CDPglucose + Diphosphate  (cytosol)
   Genes: GYO_RS26360

16. Isomaltose 6-alpha-D-glucanohydrolase, EC 3.2.1.10
   Water + Isomaltose, Brachiose -> 2 D-glucose  (cytosol)
   Genes: GYO_RS23975 or malL

17. maltose-6-phosphate hydrolase, EC 3.2.1.122
   Water + Maltose 6-phosphate -> D-Glucose 6-phosphate + D-glucose  (cytosol)
   Genes: glvA

18. Maltodextrin glucosidase (maltoheptaose), EC 3.2.1.1
   Water + maltoheptaose -> D-glucose + Maltohexaose  (cytosol)
   Genes: malL or GYO_RS23975

19. Maltodextrin glucosidase (maltohexaose), EC 3.2.1.1
   Water + Maltohexaose -> D-glucose + maltopentaose  (cytosol)
   Genes: GYO_RS23975 or malL

20. Maltodextrin glucosidase (maltopentaose), EC 3.2.1.1
   Water + maltopentaose -> D-glucose + Maltotetraose  (cytosol)
   Genes: GYO_RS23975 or malL

21. Maltodextrin glucosidase (maltotetraose), EC 3.2.1.1
   Water + Maltotetraose -> D-glucose + maltotriose  (cytosol)
   Genes: GYO_RS23975 or malL

22. Maltodextrin Glucosidase (Maltotriose), EC 3.2.1.20
   Water + maltotriose -> D-glucose + Maltose  (cytosol)
   Genes: malL or GYO_RS23975

23. Alpha-Glucosidase, EC 3.2.1.20
   Water + Maltose -> 2 D-glucose  (cytosol)
   Genes: (malL or GYO_RS23975) or GYO_RS37835

24. maltose O-acetyltransferase, EC 2.3.1.79
   Acetyl-CoA + Maltose <-> Acetyl-maltose + Coenzyme A  (cytosol)
   Genes: GYO_RS42980 or GYO_RS32540

25. trehalose-6-phosphate hydrolase, EC 3.2.1.93
   Water + alpha,alpha-Trehalose 6-phosphate -> D-Glucose 6-phosphate + D-glucose  (cytosol)
   Genes: treC

Genes: GYO_RS42095, gmuD, bglC, GYO_RS43645, malL, GYO_RS23975, GYO_RS26360, glgP, glgA, GYO_RS37835, glvA, GYO_RS42980, GYO_RS32540, mdxK, treC